One subsystem of iML1515_TRBA (SchubertP/DeleteriousGenes), a genome-scale metabolic model of Escherichia coli str. K-12 substr. MG1655: 267 reactions and 175 genes (part 2 of 2).
The model file names no subsystems; reactions are grouped by the subsystem or pathway that their identifiers have in BiGG, VMH, KEGG or MetaCyc, so a group may be only a fragment of its pathway.

reaction | equation | compartment | EC | gene rule | PMID
ISC [4Fe-4S] Reduction | FADH2 + 2 H+ + IscU with two bound [2Fe-2S] clusters → FAD + IscU with bound [4Fe-4S] cluster | cytosol | - | - | -
ISC [4Fe-4S] Transfer | 4 H+ + IscU with bound [4Fe-4S] cluster → [4Fe-4S] iron-sulfur cluster + IscU scaffold protein + fwd efficiency I4FE4ST_enzyme | cytosol | - | iscA | -
Iron-sulfur cluster damage (peroxide, spontaneous) | 2 [4Fe-4S] iron-sulfur cluster + Hydrogen peroxide + 2 H+ → 2 [3Fe-4S] damaged iron-sulfur cluster + 2 Iron (Fe3+) + 2 H2O | cytosol | - | - | -
Iron-sulfur cluster repair | [3Fe-4S] damaged iron-sulfur cluster + Fe2+ → [4Fe-4S] iron-sulfur cluster + fwd efficiency FESR_enzyme | cytosol | - | ytfE | -
Iron-sulfur cluster damage (nitrous oxide, spontaneous) | 2 [4Fe-4S] iron-sulfur cluster + 2 H+ + 2 Nitric oxide → 2 [3Fe-4S] damaged iron-sulfur cluster + 2 Iron (Fe3+) + H2O + Nitrous oxide | cytosol | - | - | -
Fe(III) reduction | FADH2 + 2 Iron (Fe3+) → FAD + 2 Fe2+ + 2 H+ + flux forward coupling for R_FE3Ri + fwd efficiency FE3Ri_enzyme | cytosol | - | fre | -
SUF Cysteine desulfuration | L-Cysteine + SufSE sulfur acceptor complex → L-Alanine + SufSE with bound sulfur + fwd efficiency SCYSDS_enzyme | cytosol | - | sufS | -
Tyrosine lyase | S-Adenosyl-L-methionine + NADPH + L-Tyrosine → P-Cresol + 5'-Deoxyadenosine + Dehydroglycine + H+ + L-Methionine + NADP+ + flux forward coupling for R_TYRL + fwd efficiency TYRL_enzyme | cytosol | 4.1.99.19 | thiG | -
Carboxy-S-adenosyl-L-methionine synthase | S-Adenosyl-L-methionine + Prephenate → Carboxy-S-adenosyl-L-methionine + H2O + Phenylpyruvate + fwd efficiency CXSAMS_enzyme | cytosol | - | cmoA | -
Dethiobiotin synthase | ATP + CO2 + 7,8-Diaminononanoate → ADP + Dethiobiotin + 3 H+ + Phosphate + flux forward coupling for R_DBTS + fwd efficiency DBTS_enzyme | cytosol | 6.3.3.3 | bioD | -
MoaD sulfuration (nadh, assumed) | IscS with bound sulfur + MoaD Protein with bound AMP + NADH → AMP + IscS sulfur acceptor protein + MoaD Protein with thiocarboxylate + NAD+ + fwd efficiency MOADSUx_enzyme | cytosol | - | moaD and iscS | -
Molybdopterin synthase | Cyclic pyranopterin monophosphate + Copper + 2 MoaD Protein with thiocarboxylate → 5 H+ + 2 MoaD Protein with carboxylate + Molybdopterin + fwd efficiency MPTS_enzyme | cytosol | - | moaD and moaE | -
Molybdopterin synthase sulfurylase | ATP + H+ + MoaD Protein with carboxylate → MoaD Protein with bound AMP + Diphosphate + fwd efficiency MPTSS_enzyme | cytosol | - | moeB | -
Molybdopterin adenylyltransferase | ATP + H+ + Molybdopterin → Adenylated molybdopterin + Diphosphate + fwd efficiency MPTAT_enzyme | cytosol | 2.7.7.75 | mog | -
Bis-molybdenum cofactor synthase | Molybdenum cofactor + Adenylated molybdopterin → AMP + Bis-molybdenum cofactor + Copper + fwd efficiency BMOCOS_enzyme | cytosol | - | moeA | -
Bis-molybdopterin guanine dinucleotide synthase (single GDP) (iso1) | Bis-molybdenum cofactor + GTP + H+ → Bis-molybdopterin mono-guanine dinucleotide + Diphosphate + fwd efficiency BMOGDS1_iso1_enzyme | cytosol | - | mobB and mobA | -
Bis-molybdopterin guanine dinucleotide synthase (iso1) | Bis-molybdopterin mono-guanine dinucleotide + GTP + H+ → Bis-molybdopterin guanine dinucleotide + Diphosphate + fwd efficiency BMOGDS2_iso1_enzyme | cytosol | - | mobB and mobA | -
Bis-molybdopterin guanine dinucleotide synthase (iso2) | Bis-molybdopterin mono-guanine dinucleotide + GTP + H+ → Bis-molybdopterin guanine dinucleotide + Diphosphate + fwd efficiency BMOGDS2_iso2_enzyme | cytosol | - | mobA | -
Bis-molybdopterin guanine dinucleotide synthase (single GDP) (iso2) | Bis-molybdenum cofactor + GTP + H+ → Bis-molybdopterin mono-guanine dinucleotide + Diphosphate + fwd efficiency BMOGDS1_iso2_enzyme | cytosol | - | mobA | -
Tungsten bispterin cofactor synthase | Adenylated molybdopterin + Tungsten binding cofactor → AMP + Tungsten bispterin cofactor + Copper + fwd efficiency BWCOS_enzyme | cytosol | - | moeA | -
Tungsten bispterin guanine dinucleotide synthase (single GDP) (iso1) | Tungsten bispterin cofactor + GTP + H+ → Tungsten bispterin cofactor mono-guanine dinucleotide + Diphosphate + fwd efficiency BWCOGDS1_iso1_enzyme | cytosol | - | mobB and mobA | -
Tungsten bispterin guanine dinucleotide synthase (iso1) | Tungsten bispterin cofactor mono-guanine dinucleotide + GTP + H+ → Tungsten bispterin cofactor guanine dinucleotide + Diphosphate + fwd efficiency BWCOGDS2_iso1_enzyme | cytosol | - | mobB and mobA | -
Tungsten bispterin guanine dinucleotide synthase (iso2) | Tungsten bispterin cofactor mono-guanine dinucleotide + GTP + H+ → Tungsten bispterin cofactor guanine dinucleotide + Diphosphate + fwd efficiency BWCOGDS2_iso2_enzyme | cytosol | - | mobA | -
Tungsten bispterin guanine dinucleotide synthase (single GDP) (iso2) | Tungsten bispterin cofactor + GTP + H+ → Tungsten bispterin cofactor mono-guanine dinucleotide + Diphosphate + fwd efficiency BWCOGDS1_iso2_enzyme | cytosol | - | mobA | -
Tungsten pterin cofactor synthase | 2 H+ + Adenylated molybdopterin + Tungstate → AMP + Copper + H2O + Tungsten binding cofactor + fwd efficiency WCOS_enzyme | cytosol | - | moeA | -
Molybdenum cofactor synthase | 2 H+ + Molybdate + Adenylated molybdopterin → AMP + Copper + H2O + Molybdenum cofactor + fwd efficiency MOCOS_enzyme | cytosol | - | moeA | -
Molybdopterin cytidine dinucleotide synthase | CTP + H+ + Molybdenum cofactor → Molybdopterin cytosine dinucleotide + Diphosphate + fwd efficiency MOCDS_enzyme | cytosol | - | mocA | -
Molybdopterin guanine dinucleotide synthase (iso1) | GTP + H+ + Molybdenum cofactor → Molybdopterin guanine dinucleotide + Diphosphate + fwd efficiency MOGDS_iso1_enzyme | cytosol | - | mobB and mobA | -
Molybdopterin guanine dinucleotide synthase (iso2) | GTP + H+ + Molybdenum cofactor → Molybdopterin guanine dinucleotide + Diphosphate + fwd efficiency MOGDS_iso2_enzyme | cytosol | - | mobA | -
D-alanine transaminase (iso1) | D-Alanine + Pyridoxal 5'-phosphate → Pyridoxamine 5'-phosphate + Pyruvate + flux forward coupling for R_ALATA_D2 + fwd efficiency ALATA_D2_iso1_enzyme | cytosol | - | ltaE | -
D-alanine transaminase (iso2) | D-Alanine + Pyridoxal 5'-phosphate → Pyridoxamine 5'-phosphate + Pyruvate + flux forward coupling for R_ALATA_D2 + fwd efficiency ALATA_D2_iso2_enzyme | cytosol | - | glyA | -
Pyridoxal 5-phosphate phosphatase (iso1) | H2O + Pyridoxal 5'-phosphate → Phosphate + Pyridoxal + flux forward coupling for R_PYDXPP + fwd efficiency PYDXPP_iso1_enzyme | cytosol | 3.1.3.74 | cof | -
Pyridoxal kinase (iso1) | ATP + Pyridoxal → ADP + H+ + Pyridoxal 5'-phosphate + flux forward coupling for R_PYDXK + fwd efficiency PYDXK_iso1_enzyme | cytosol | 2.7.1.35 | pdxY | -
Pyridoxal 5-phosphate phosphatase (iso2) | H2O + Pyridoxal 5'-phosphate → Phosphate + Pyridoxal + flux forward coupling for R_PYDXPP + fwd efficiency PYDXPP_iso2_enzyme | cytosol | 3.1.3.74 | umpH | -
Pyridoxal kinase (iso2) | ATP + Pyridoxal → ADP + H+ + Pyridoxal 5'-phosphate + flux forward coupling for R_PYDXK + fwd efficiency PYDXK_iso2_enzyme | cytosol | 2.7.1.35 | pdxK | -
Pyridoxal 5-phosphate phosphatase (iso3) | H2O + Pyridoxal 5'-phosphate → Phosphate + Pyridoxal + flux forward coupling for R_PYDXPP + fwd efficiency PYDXPP_iso3_enzyme | cytosol | 3.1.3.74 | ybhA | -
Pyridoxal 5-phosphate phosphatase (iso4) | H2O + Pyridoxal 5'-phosphate → Phosphate + Pyridoxal + flux forward coupling for R_PYDXPP + fwd efficiency PYDXPP_iso4_enzyme | cytosol | 3.1.3.74 | yigL | -
Pyridoxine 5'-phosphate oxidase (anaerboic | NAD+ + Pyridoxine 5'-phosphate → H+ + NADH + Pyridoxal 5'-phosphate + flux forward coupling for R_PDX5PO2 | cytosol | - | - | -
3-methyl-2-oxobutanoate hydroxymethyltransferase | 3-Methyl-2-oxobutanoate + H2O + 5,10-Methylenetetrahydrofolate → 2-Dehydropantoate + 5,6,7,8-Tetrahydrofolate + flux forward coupling for R_MOHMT + fwd efficiency MOHMT_enzyme | cytosol | 2.1.2.11 | panB | -
2-dehydropantoate 2-reductase (iso1) | 2-Dehydropantoate + H+ + NADPH → NADP+ + (R)-Pantoate + flux forward coupling for R_DPR + fwd efficiency DPR_iso1_enzyme | cytosol | 1.1.1.169 | panE | -
2-dehydropantoate 2-reductase (iso2) | 2-Dehydropantoate + H+ + NADPH → NADP+ + (R)-Pantoate + flux forward coupling for R_DPR + fwd efficiency DPR_iso2_enzyme | cytosol | 1.1.1.169 | ilvC | -
Dihydrofolate reductase (rev) | NADP+ + 5,6,7,8-Tetrahydrofolate → 7,8-Dihydrofolate + H+ + NADPH + flux reverse coupling for R_DHFR + rev efficiency DHFR_enzyme | cytosol | 1.5.1.3 | folA | -
Dihydrofolate reductase | 7,8-Dihydrofolate + H+ + NADPH → NADP+ + 5,6,7,8-Tetrahydrofolate + flux forward coupling for R_DHFR + fwd efficiency DHFR_enzyme | cytosol | 1.5.1.3 | folA | -
Thiamine kinase | ATP + Thiamin → ADP + H+ + Thiamin monophosphate + flux forward coupling for R_TMK + fwd efficiency TMK_enzyme | cytosol | 2.7.1.89 | thiK | -
Biotin sulfoxide reductase | D-biotin d-sulfoxide + H+ + NADPH → Biotin + H2O + NADP+ + fwd efficiency BSORy_enzyme | cytosol | 1.-.-.- | bisC | -
Biotin sulfoxide reductase | D-biotin d-sulfoxide + H+ + NADH → Biotin + H2O + NAD+ + fwd efficiency BSORx_enzyme | cytosol | - | bisC | -
GTP cyclohydrolase I | GTP + H2O → 2-Amino-4-hydroxy-6-(erythro-1,2,3-trihydroxypropyl)dihydropteridine triphosphate + Formate + H+ + flux forward coupling for R_GTPCI + fwd efficiency GTPCI_enzyme | cytosol | 3.5.4.16 | folE | -
Dihydroneopterin triphosphate 2'-epimerase | 2-Amino-4-hydroxy-6-(erythro-1,2,3-trihydroxypropyl)dihydropteridine triphosphate → Dihydromonapterin-triphosphate + flux forward coupling for R_DHPTPE + fwd efficiency DHPTPE_enzyme | cytosol | 5.1.99. | folX | -
Dihydroneopterin triphosphate 2'-epimerase (rev) | Dihydromonapterin-triphosphate → 2-Amino-4-hydroxy-6-(erythro-1,2,3-trihydroxypropyl)dihydropteridine triphosphate + flux reverse coupling for R_DHPTPE + rev efficiency DHPTPE_enzyme | cytosol | 5.1.99. | folX | -
6-carboxy-5,6,7,8-tetrahydropterin synthase | 2-Amino-4-hydroxy-6-(erythro-1,2,3-trihydroxypropyl)dihydropteridine triphosphate + H2O → Acetaldehyde + 6-carboxy-5,6,7,8-tetrahydropterin + H+ + Inorganic triphosphate + fwd efficiency CPH4S_enzyme | cytosol | 4.1.2.50 | queD | -
7-deaza-7-carboxyguanine synthase | 6-carboxy-5,6,7,8-tetrahydropterin + H+ → 7-deaza-7-carboxyguanine + Ammonium + flux forward coupling for R_CDGS | cytosol | 4.3.99.3 | - | -
7-cyano-7-carbaguanine synthase | ATP + 7-deaza-7-carboxyguanine + Ammonium → ADP + H2O + H+ + Phosphate + 7-cyano-7-carbaguanine + flux forward coupling for R_CCGS + fwd efficiency CCGS_enzyme | cytosol | 6.3.4.20 | queC | -
7-cyano-7-deazaguanine reductase | 3 H+ + 2 NADPH + 7-cyano-7-carbaguanine → 2 NADP+ + 7-aminomethyl-7-deazaguanine + fwd efficiency CDGR_enzyme | cytosol | 1.7.1.13 | queF | -
Dihydroneopterin triphosphate pyrophosphatase (iso1) | 2-Amino-4-hydroxy-6-(erythro-1,2,3-trihydroxypropyl)dihydropteridine triphosphate + H2O → Dihydroneopterin monophosphate + H+ + Diphosphate + flux forward coupling for R_DNTPPA + fwd efficiency DNTPPA_iso1_enzyme | cytosol | 3.6.1.67 | mutT | -
Dihydroneopterin monophosphate dephosphorylase | Dihydroneopterin monophosphate + H2O → Dihydroneopterin + Phosphate + flux forward coupling for R_DNMPPA | cytosol | 3.6.1.- | - | -
Dihydroneopterin epimerase | Dihydroneopterin → Dihydromonapterin + flux forward coupling for R_DHNPTE + fwd efficiency DHNPTE_enzyme | cytosol | - | folB | -
Dihydromonapterin reductase | Dihydromonapterin + H+ + NADPH → NADP+ + Tetrahydromonapterin + flux forward coupling for R_DHMPTR + fwd efficiency DHMPTR_enzyme | cytosol | - | folM | -
Dihydroneopterin epimerase (rev) | Dihydromonapterin → Dihydroneopterin + flux reverse coupling for R_DHNPTE + rev efficiency DHNPTE_enzyme | cytosol | - | folB | -
Dihydroneopterin aldolase reversible | Dihydroneopterin → 6-hydroxymethyl dihydropterin + Glycolaldehyde + flux forward coupling for R_DHNPA2r + fwd efficiency DHNPA2r_enzyme | cytosol | 4.1.2.25 | folB | -
6-hydroxymethyl-dihydropterin pyrophosphokinase | 6-hydroxymethyl dihydropterin + ATP → 6-hydroxymethyl-dihydropterin pyrophosphate + AMP + H+ + flux forward coupling for R_HPPK2 + fwd efficiency HPPK2_enzyme | cytosol | 2.7.6.3 | folK | -
Dihydropteroate synthase | 4-Aminobenzoate + 6-hydroxymethyl-dihydropterin pyrophosphate → Dihydropteroate + Diphosphate + flux forward coupling for R_DHPS2 + fwd efficiency DHPS2_enzyme | cytosol | 2.5.1.15 | folP | -
Dihydrofolate synthase | ATP + Dihydropteroate + L-Glutamate → ADP + 7,8-Dihydrofolate + H+ + Phosphate + flux forward coupling for R_DHFS + fwd efficiency DHFS_enzyme | cytosol | 6.3.2.12, 6.3.2.17 | folC | -
Dihydroneopterin aldolase reversible (rev) | 6-hydroxymethyl dihydropterin + Glycolaldehyde → Dihydroneopterin + flux reverse coupling for R_DHNPA2r + rev efficiency DHNPA2r_enzyme | cytosol | 4.1.2.25 | folB | -
Dihydroneopterin triphosphate pyrophosphatase (iso2) | 2-Amino-4-hydroxy-6-(erythro-1,2,3-trihydroxypropyl)dihydropteridine triphosphate + H2O → Dihydroneopterin monophosphate + H+ + Diphosphate + flux forward coupling for R_DNTPPA + fwd efficiency DNTPPA_iso2_enzyme | cytosol | 3.6.1.67 | nudB | -
L-aspartate oxidase | L-Aspartate + Ubiquinone-8 → H+ + Iminoaspartate + Ubiquinol-8 + flux forward coupling for R_ASPO3 + fwd efficiency ASPO3_enzyme | cytosol | - | nadB | -
Quinolinate synthase | Dihydroxyacetone phosphate + Iminoaspartate → 2 H2O + Phosphate + Quinolinate + flux forward coupling for R_QULNS + fwd efficiency QULNS_enzyme | cytosol | 2.5.1.72 | nadA | -
Nicotinate-nucleotide diphosphorylase (carboxylating) | 2 H+ + 5-Phospho-alpha-D-ribose 1-diphosphate + Quinolinate → CO2 + Nicotinate D-ribonucleotide + Diphosphate + flux forward coupling for R_NNDPR + fwd efficiency NNDPR_enzyme | cytosol | 2.4.2.19 | nadC | -
L-aspartate oxidase | L-Aspartate + Fumarate → H+ + Iminoaspartate + Succinate + flux forward coupling for R_ASPO5 + fwd efficiency ASPO5_enzyme | cytosol | 1.5.99 | nadB | -
L-aspartate oxidase | L-Aspartate + Menaquinone 8 → H+ + Iminoaspartate + Menaquinol 8 + flux forward coupling for R_ASPO4 + fwd efficiency ASPO4_enzyme | cytosol | - | nadB | -
L-aspartate oxidase | L-Aspartate + O2 → Hydrogen peroxide + H+ + Iminoaspartate + flux forward coupling for R_ASPO6 + fwd efficiency ASPO6_enzyme | cytosol | 1.4.3.16 | nadB | -
2,3-dihydroxybenzoylserine hydrolase | 2,3-dihydroxybenzoylserine + H2O → 2,3-Dihydroxybenzoate + L-Serine + flux forward coupling for R_DHBSH | cytosol | - | - | -
2,3-dihydroxybenzoate adenylate synthase | 2,3-Dihydroxybenzoate + ATP + H+ → (2,3-Dihydroxybenzoyl)adenylate + Diphosphate + flux forward coupling for R_DHBS + fwd efficiency DHBS_enzyme | cytosol | 2.7.7.58 | entE | -
Enterochelin synthase | 3 (2,3-Dihydroxybenzoyl)adenylate + 3 L-seryl-AMP → 6 AMP + Enterochelin + 9 H+ + fwd efficiency ENTCS_enzyme | cytosol | - | entD | -
2,3-dihydro-2,3-dihydroxybenzoate dehydrogenase (rev) | 2,3-Dihydroxybenzoate + H+ + NADH → 2,3-Dihydro-2,3-dihydroxybenzoate + NAD+ + flux reverse coupling for R_DHBD + rev efficiency DHBD_enzyme | cytosol | 1.3.1.28 | entA | -
2,3-dihydro-2,3-dihydroxybenzoate dehydrogenase | 2,3-Dihydro-2,3-dihydroxybenzoate + NAD+ → 2,3-Dihydroxybenzoate + H+ + NADH + flux forward coupling for R_DHBD + fwd efficiency DHBD_enzyme | cytosol | 1.3.1.28 | entA | -
(L-seryl)adenylate synthase | ATP + H+ + L-Serine → Diphosphate + L-seryl-AMP + flux forward coupling for R_SERASr + fwd efficiency SERASr_enzyme | cytosol | - | entF | -
(L-seryl)adenylate synthase (rev) | Diphosphate + L-seryl-AMP → ATP + H+ + L-Serine + flux reverse coupling for R_SERASr + rev efficiency SERASr_enzyme | cytosol | - | entF | -
NADP phosphatase | H2O + NADP+ → NAD+ + Phosphate + flux forward coupling for R_NADPPPS | cytosol | 3.1.3.-, 3.1.3.1, 3.1.3.2 | - | -
4-amino-2-methyl-5-phosphomethylpyrimidine synthetase | 5-amino-1-(5-phospho-D-ribosyl)imidazole + H2O + NAD+ → 4-Amino-2-methyl-5-phosphomethylpyrimidine + 2 Formate + 3 H+ + NADH + flux forward coupling for R_AMPMS2 + fwd efficiency AMPMS2_enzyme | cytosol | - | thiC | -
Phosphomethylpyrimidine kinase | 4-Amino-2-methyl-5-phosphomethylpyrimidine + ATP → 2-Methyl-4-amino-5-hydroxymethylpyrimidine diphosphate + ADP + flux forward coupling for R_PMPK + fwd efficiency PMPK_enzyme | cytosol | 2.7.4.7 | thiD | -
2-Methyl-4-amino-5-hydroxymethylpyrimidine diphosphatase (iso1) | 2-Methyl-4-amino-5-hydroxymethylpyrimidine diphosphate + H2O → 4-Amino-2-methyl-5-phosphomethylpyrimidine + H+ + Phosphate + flux forward coupling for R_2MAHMP + fwd efficiency 2MAHMP_iso1_enzyme | cytosol | - | cof | -
2-Methyl-4-amino-5-hydroxymethylpyrimidine diphosphatase (iso2) | 2-Methyl-4-amino-5-hydroxymethylpyrimidine diphosphate + H2O → 4-Amino-2-methyl-5-phosphomethylpyrimidine + H+ + Phosphate + flux forward coupling for R_2MAHMP + fwd efficiency 2MAHMP_iso2_enzyme | cytosol | - | nudJ | -
FAD reductase | FAD + H+ + NADPH → FADH2 + NADP+ + flux forward coupling for R_FADRx2 + fwd efficiency FADRx2_enzyme | cytosol | 1.5.1.30, 1.5.1.45 | cysI and cysJ | -
Glutathione hydralase (periplasmic) | Reduced glutathione [periplasm] + H2O [periplasm] → Cys Gly [periplasm] + L-Glutamate [periplasm] + flux forward coupling for R_GTHRDHpp [cytosol] + fwd efficiency GTHRDHpp_enzyme [cytosol] | several | 3.4.19.13 | ggt | -
Cyclic pyranopterin monophosphate synthase | GTP + H2O → Cyclic pyranopterin monophosphate + Diphosphate + flux forward coupling for R_CPMPS + fwd efficiency CPMPS_enzyme | cytosol | 4.1.99.18 | moaA and moaC | -
Lipoyl(octanoyl) transferase | H+ + Octanoyl-ACP (n-C8:0ACP) → Acyl carrier protein + Octanoate (protein bound) + fwd efficiency LIPOCT_enzyme | cytosol | - | lipB | -
Lipoate-ATP adenylate transferase | ATP + Lipoate → Lipoyl-AMP + Diphosphate + flux forward coupling for R_LIPATPT + fwd efficiency LIPATPT_enzyme | cytosol | 2.7.7.63, 6.3.1.20 | lplA | -
Lipoyl-adenylate protein ligase | Lipoyl-AMP → AMP + Lipoate (protein bound) + fwd efficiency LIPAMPL_enzyme | cytosol | - | lplA | -
P-aminobenzoyl-glutamate hydrolase | 4-aminobenzoyl-glutamate + H2O + rev efficiency 4ABZGLUH_enzyme ⇌ 4-Aminobenzoate + L-Glutamate + fwd efficiency 4ABZGLUH_enzyme | cytosol | - | abgB and abgA | -
O-Phospho-4-hydroxy-L-threonine:2-oxoglutarate aminotransferase | L-Glutamate + 2-Oxo-3-hydroxy-4-phosphobutanoate → 2-Oxoglutarate + O-Phospho-4-hydroxy-L-threonine + flux forward coupling for R_OHPBAT + fwd efficiency OHPBAT_enzyme | cytosol | 2.6.1.52 | serC | -
2-succinyl-5-enolpyruvyl-6-hydroxy-3-cyclohexene-1-carboxylate synthase | 2-Oxoglutarate + H+ + Isochorismate → 2-succinyl-5-enolpyruvyl-6-hydroxy-3-cyclohexene-1-carboxylate + CO2 + flux forward coupling for R_SEPHCHCS + fwd efficiency SEPHCHCS_enzyme | cytosol | 2.2.1.9 | menD | -
2-succinyl-6-hydroxy-2,4-cyclohexadiene 1-carboxylate synthase | 2-succinyl-5-enolpyruvyl-6-hydroxy-3-cyclohexene-1-carboxylate → 2-Succinyl-6-hydroxy-2,4-cyclohexadiene-1-carboxylate + Pyruvate + flux forward coupling for R_SHCHCS3 + fwd efficiency SHCHCS3_enzyme | cytosol | 4.2.99.20 | menH | -
O-succinylbenzoate-CoA synthase | 2-Succinyl-6-hydroxy-2,4-cyclohexadiene-1-carboxylate → H2O + O-Succinylbenzoate + flux forward coupling for R_SUCBZS + fwd efficiency SUCBZS_enzyme | cytosol | 4.2.1.113 | menC | -
O-succinylbenzoate-CoA ligase | ATP + CoA + O-Succinylbenzoate → AMP + Diphosphate + O-Succinylbenzoyl-CoA + flux forward coupling for R_SUCBZL + fwd efficiency SUCBZL_enzyme | cytosol | 6.2.1.26 | menE | -
1,4-dihydroxy-2-napthoyl-CoA synthase | H+ + O-Succinylbenzoyl-CoA → 1,4-dihydroxy-2-napthoyl-CoA + H2O + flux forward coupling for R_DHNCOAS + fwd efficiency DHNCOAS_enzyme | cytosol | - | menB | -
1,4-dihydroxy-2-napthoyl-CoA thioesterase | 1,4-dihydroxy-2-napthoyl-CoA + H2O → CoA + 1,4-Dihydroxy-2-naphthoate + H+ + flux forward coupling for R_DHNCOAT + fwd efficiency DHNCOAT_enzyme | cytosol | - | menI | -
O-Phospho-4-hydroxy-L-threonine:2-oxoglutarate aminotransferase (rev) | 2-Oxoglutarate + O-Phospho-4-hydroxy-L-threonine → L-Glutamate + 2-Oxo-3-hydroxy-4-phosphobutanoate + flux reverse coupling for R_OHPBAT + rev efficiency OHPBAT_enzyme | cytosol | 2.6.1.52 | serC | -
Gamma-glutamylcysteine synthetase | ATP + L-Cysteine + L-Glutamate → ADP + Gamma-L-Glutamyl-L-cysteine + H+ + Phosphate + flux forward coupling for R_GLUCYS + fwd efficiency GLUCYS_enzyme | cytosol | 6.3.2.2 | gshA | -
Glutathione synthetase | ATP + Gamma-L-Glutamyl-L-cysteine + Glycine → ADP + Reduced glutathione + H+ + Phosphate + flux forward coupling for R_GTHS + fwd efficiency GTHS_enzyme | cytosol | 6.3.2.3 | gshB | -
Formaldehyde glutathione ligase (spontaneous) | Formaldehyde + Reduced glutathione → Hydroxymethylglutathione + flux forward coupling for R_FALGTHLs | cytosol | 4.4.1.22 | - | -
Formaldehyde dehydrogenase | Hydroxymethylglutathione + NAD+ → S-Formylglutathione + H+ + NADH + flux forward coupling for R_FALDH2 + fwd efficiency FALDH2_enzyme | cytosol | 1.1.1.284 | frmA | -
Formaldehyde dehydrogenase (rev) | S-Formylglutathione + H+ + NADH → Hydroxymethylglutathione + NAD+ + flux reverse coupling for R_FALDH2 + rev efficiency FALDH2_enzyme | cytosol | 1.1.1.284 | frmA | -
Formaldehyde glutathione ligase (spontaneous) (rev) | Hydroxymethylglutathione → Formaldehyde + Reduced glutathione + flux reverse coupling for R_FALGTHLs | cytosol | 4.4.1.22 | - | -
Glutathione oxidoreductase (rev) | 2 Reduced glutathione + NADP+ → Oxidized glutathione + H+ + NADPH + flux reverse coupling for R_GTHOr + rev efficiency GTHOr_enzyme | cytosol | 1.8.1.7 | gor | -
Glutathione oxidoreductase | Oxidized glutathione + H+ + NADPH → 2 Reduced glutathione + NADP+ + flux forward coupling for R_GTHOr + fwd efficiency GTHOr_enzyme | cytosol | 1.8.1.7 | gor | -
S-Formylglutathione hydralase (iso1) | S-Formylglutathione + H2O → Formate + Reduced glutathione + H+ + flux forward coupling for R_SFGTHi + fwd efficiency SFGTHi_iso1_enzyme | cytosol | 3.1.2.12 | frmB | -
S-Formylglutathione hydralase (iso2) | S-Formylglutathione + H2O → Formate + Reduced glutathione + H+ + flux forward coupling for R_SFGTHi + fwd efficiency SFGTHi_iso2_enzyme | cytosol | 3.1.2.12 | yeiG | -
Erythronate 4-phosphate (4per) dehydrogenase (rev) | H+ + NADH + 2-Oxo-3-hydroxy-4-phosphobutanoate → 4-Phospho-D-erythronate + NAD+ + flux reverse coupling for R_PERD + rev efficiency PERD_enzyme | cytosol | 1.1.1.290 | pdxB | -
Erythronate 4-phosphate (4per) dehydrogenase | 4-Phospho-D-erythronate + NAD+ → H+ + NADH + 2-Oxo-3-hydroxy-4-phosphobutanoate + flux forward coupling for R_PERD + fwd efficiency PERD_enzyme | cytosol | 1.1.1.290 | pdxB | -
Erythrose 4-phosphate dehydrogenase (rev) (iso1) | 4-Phospho-D-erythronate + 2 H+ + NADH → D-Erythrose 4-phosphate + H2O + NAD+ + flux reverse coupling for R_E4PD + rev efficiency E4PD_iso1_enzyme | cytosol | 1.2.1.72 | gapA | -
Erythrose 4-phosphate dehydrogenase (iso1) | D-Erythrose 4-phosphate + H2O + NAD+ → 4-Phospho-D-erythronate + 2 H+ + NADH + flux forward coupling for R_E4PD + fwd efficiency E4PD_iso1_enzyme | cytosol | 1.2.1.72 | gapA | -
Erythrose 4-phosphate dehydrogenase (rev) (iso2) | 4-Phospho-D-erythronate + 2 H+ + NADH → D-Erythrose 4-phosphate + H2O + NAD+ + flux reverse coupling for R_E4PD + rev efficiency E4PD_iso2_enzyme | cytosol | 1.2.1.72 | epd | -
Erythrose 4-phosphate dehydrogenase (iso2) | D-Erythrose 4-phosphate + H2O + NAD+ → 4-Phospho-D-erythronate + 2 H+ + NADH + flux forward coupling for R_E4PD + fwd efficiency E4PD_iso2_enzyme | cytosol | 1.2.1.72 | epd | -
Acid phosphatase (FMN) | FMN [periplasm] + H2O [periplasm] → Phosphate [periplasm] + Riboflavin [periplasm] + flux forward coupling for R_ACP1p [cytosol] + fwd efficiency ACP1p_enzyme [cytosol] | several | - | phoA | -
Octanoate non-lipoylated apo domain ligase | ATP + H+ + Octanoate (n-C8:0) → AMP + Octanoate (protein bound) + Diphosphate + fwd efficiency OCTNLL_enzyme | cytosol | - | lplA | -
NAD diphosphatase (iso1) | H2O + NAD+ → AMP + 2 H+ + NMN + flux forward coupling for R_NADDP + fwd efficiency NADDP_iso1_enzyme | cytosol | 3.6.1.22, 3.6.1.9 | ligA | -
Nicotinamide-nucleotide amidase | H2O + NMN → Ammonium + Nicotinate D-ribonucleotide + flux forward coupling for R_NMNDA + fwd efficiency NMNDA_enzyme | cytosol | 3.5.1.42 | pncC | -
NMN nucleosidase | H2O + NMN → H+ + Nicotinamide + Alpha-D-Ribose 5-phosphate + flux forward coupling for R_NMNN | cytosol | 3.2.2.14 | - | -
Nicotinamide-nucleotide adenylyltransferase (iso1) | ATP + H+ + NMN → NAD+ + Diphosphate + flux forward coupling for R_NMNAT + fwd efficiency NMNAT_iso1_enzyme | cytosol | 2.7.7.1, 2.7.7.18 | nadD | -
Nicotinamide-nucleotide adenylyltransferase (iso2) | ATP + H+ + NMN → NAD+ + Diphosphate + flux forward coupling for R_NMNAT + fwd efficiency NMNAT_iso2_enzyme | cytosol | 2.7.7.1, 2.7.7.18 | nadR | -
NAD diphosphatase (iso2) | H2O + NAD+ → AMP + 2 H+ + NMN + flux forward coupling for R_NADDP + fwd efficiency NADDP_iso2_enzyme | cytosol | 3.6.1.22, 3.6.1.9 | nudC | -
Hydroxymethylpyrimidine kinase (ATP) (iso1) | 4-Amino-5-hydroxymethyl-2-methylpyrimidine + ATP → 4-Amino-2-methyl-5-phosphomethylpyrimidine + ADP + H+ + flux forward coupling for R_HMPK1 + fwd efficiency HMPK1_iso1_enzyme | cytosol | 2.7.1.49 | thiD | -
Hydroxymethylpyrimidine kinase (ATP) (iso2) | 4-Amino-5-hydroxymethyl-2-methylpyrimidine + ATP → 4-Amino-2-methyl-5-phosphomethylpyrimidine + ADP + H+ + flux forward coupling for R_HMPK1 + fwd efficiency HMPK1_iso2_enzyme | cytosol | 2.7.1.49 | pdxK | -
Acyl-carrier protein synthase (iso1) | Apoprotein + CoA → Acyl carrier protein + H+ + Adenosine 3',5'-bisphosphate + fwd efficiency ACPS1_iso1_enzyme | cytosol | 2.7.8.7 | acpS | -
Acyl-carrier protein synthase (iso2) | Apoprotein + CoA → Acyl carrier protein + H+ + Adenosine 3',5'-bisphosphate + fwd efficiency ACPS1_iso2_enzyme | cytosol | 2.7.8.7 | acpT | -
GDP diphosphokinase (iso1) | ATP + GDP → AMP + H+ + Guanosine 3',5'-bis(diphosphate) + flux forward coupling for R_GDPDPK + fwd efficiency GDPDPK_iso1_enzyme | cytosol | 2.7.6.5 | relA | -
GDP diphosphokinase (iso2) | ATP + GDP → AMP + H+ + Guanosine 3',5'-bis(diphosphate) + flux forward coupling for R_GDPDPK + fwd efficiency GDPDPK_iso2_enzyme | cytosol | 2.7.6.5 | spoT | -
Isochorismate synthase | Chorismate → Isochorismate + flux forward coupling for R_ICHORS_copy2 + fwd efficiency ICHORS_copy2_enzyme | cytosol | 5.4.4.2 | menF | -
Isochorismatase | H2O + Isochorismate → 2,3-Dihydro-2,3-dihydroxybenzoate + Pyruvate + flux forward coupling for R_ICHORT + fwd efficiency ICHORT_enzyme | cytosol | 3.3.2.1 | entB | -
Isochorismate synthase (rev) | Isochorismate → Chorismate + flux reverse coupling for R_ICHORS_copy2 + rev efficiency ICHORS_copy2_enzyme | cytosol | 5.4.4.2 | menF | -
Isochorismate synthase | Chorismate → Isochorismate + flux forward coupling for R_ICHORS_copy1 + fwd efficiency ICHORS_copy1_enzyme | cytosol | 5.4.4.2 | entC | -
4-amino-4-deoxychorismate synthase | Chorismate + L-Glutamine → 4-amino-4-deoxychorismate + L-Glutamate + flux forward coupling for R_ADCS + fwd efficiency ADCS_enzyme | cytosol | 2.6.1.85 | pabB and pabA | -
4-aminobenzoate synthase (iso1) | 4-amino-4-deoxychorismate → 4-Aminobenzoate + H+ + Pyruvate + flux forward coupling for R_ADCL + fwd efficiency ADCL_iso1_enzyme | cytosol | 4.1.3.38 | pabC | -
4-aminobenzoate synthase (iso2) | 4-amino-4-deoxychorismate → 4-Aminobenzoate + H+ + Pyruvate + flux forward coupling for R_ADCL + fwd efficiency ADCL_iso2_enzyme | cytosol | 4.1.3.38 | ubiC | -
Chorismate pyruvate lyase (iso1) | Chorismate → 4-Hydroxybenzoate + Pyruvate + flux forward coupling for R_CHRPL + fwd efficiency CHRPL_iso1_enzyme | cytosol | 4.1.3.40 | pabC | -
Chorismate pyruvate lyase (iso2) | Chorismate → 4-Hydroxybenzoate + Pyruvate + flux forward coupling for R_CHRPL + fwd efficiency CHRPL_iso2_enzyme | cytosol | 4.1.3.40 | ubiC | -

Subsystem: Cofactor and Prosthetic Group Biosynthesis